Starch and sucrose metabolism in Paucilactobacillus hokkaidonensis JCM 18461
Subsystem of Lactobacillus hokkaidonensis JCM 18461 (Tjmoutinho/Lactobacillus), a genome-scale metabolic model of Paucilactobacillus hokkaidonensis JCM 18461. It holds 9 reactions and 20 genes.
The model file names no subsystems; reactions are grouped by the subsystem or pathway that their identifiers have in BiGG, VMH, KEGG or MetaCyc, so a group may be only a fragment of its pathway.

1. alpha,alpha-Trehalose:orthophosphate beta-D-glucosyltransferase, EC 2.4.1.64
   Phosphate + TRHL ⇌ D-Glucose + beta-D-Glucose 1-phosphate  (cytosol)
   Genes: (1291742_._4_._peg_._2273 or 1291742_._4_._peg_._917 or 1291742_._4_._peg_._918) and 1291742_._4_._peg_._2273

2. Maltose:phosphate 1-beta-D-glucosyltransferase, EC 2.4.1.8
   Phosphate + Maltose ⇌ D-Glucose + beta-D-Glucose 1-phosphate  (cytosol)
   Genes: (1291742_._4_._peg_._2273 or 1291742_._4_._peg_._917 or 1291742_._4_._peg_._918) and 1291742_._4_._peg_._2273

3. Maltodextrin glucosidase (maltotriose), EC 2.4.1.8, 3.2.1.20
   H2O + Amylotriose ⇌ D-Glucose + Maltose  (cytosol)
   Genes: 1291742_._4_._peg_._189

4. Dextrin 6-alpha-D-glucanohydrolase, EC 3.2.1.33
   H2O + Starch ⇌ D-Glucose + Amylose  (cytosol)
   Genes: 1291742_._4_._peg_._2013 or 1291742_._4_._peg_._2036 or 1291742_._4_._peg_._618 or 1291742_._4_._peg_._619 or 1291742_._4_._peg_._620

5. alpha,alpha-Trehalose glucohydrolase, EC 3.2.1.28
   H2O + TRHL ⇌ 2 D-Glucose  (cytosol)
   Genes: 1291742_._4_._peg_._2755

6. maltose glucohydrolase, EC 3.2.1.20
   H2O + Maltose → 2 D-Glucose  (cytosol)
   Genes: 1291742_._4_._peg_._189 or (1291742_._4_._peg_._2200 or 1291742_._4_._peg_._2201 or 1291742_._4_._peg_._2764 or 1291742_._4_._peg_._2765)

7. beta-D-Glucose 1-phosphate 1,6-phosphomutase, EC 5.4.2.6
   beta-D-Glucose 1-phosphate ⇌ beta-D-Glucose 6-phosphate  (cytosol)
   Genes: (1291742_._4_._peg_._1849 or 1291742_._4_._peg_._1850 or 1291742_._4_._peg_._915 or 1291742_._4_._peg_._916) or (1291742_._4_._peg_._1849 or 1291742_._4_._peg_._1850 or 1291742_._4_._peg_._915 or 1291742_._4_._peg_._916)

8. cellobiose glucohydrolase, EC 3.2.1.21
   H2O + CELB → 2 beta-D-Glucose  (cytosol)
   Genes: 1291742_._4_._peg_._173 or 1291742_._4_._peg_._174

9. cellobiose glucohydrolase, EC 3.2.1.21, 3.2.1.74
   H2O + CELB → 2 D-Glucose  (cytosol)
   Genes: 1291742_._4_._peg_._173 or 1291742_._4_._peg_._174